Nitrotoluene degradation in Desulfomonile tiedjei (strain ATCC 49306 / DSM 6799 / DCB-1)
Subsystem of Path2Models BMID000000142679, a genome-scale metabolic model of Desulfomonile tiedjei (strain ATCC 49306 / DSM 6799 / DCB-1). It holds 2 reactions and 24 genes.
The model assigns no subsystems; reactions are grouped by the KEGG pathway of their KEGG reaction, so a group may be only a fragment of its pathway. Arrows are two-way because the pipeline did not curate directions.

- 2,4,6-triaminotoluene <=> 2,4-Diamino-6-hydroxylaminotoluene in the intracellular. R08035 (EC 1.8.99.3), encoded by Desti_1555 or Desti_1556.
- 2,4-Diamino-6-nitrotoluene <=> 2,4-Diamino-6-hydroxylaminotoluene in the intracellular. R08034 (EC 1.12.7.2, 1.12.99.6, 1.2.7.1, 1.2.7.4, 1.2.99.2, 2.1.1.245), encoded by Desti_2540 or Desti_2541 or Desti_2542 or Desti_2543 or Desti_5623 or Desti_5624 or Desti_5625 or Desti_5626 or Desti_0232 or Desti_0679 or Desti_0680 or Desti_1106 or Desti_1107 or Desti_1813 or Desti_1814 or Desti_1837 or Desti_2397 or Desti_4815 or Desti_5404 or Desti_5405 or Desti_3745 or Desti_3746.